One subsystem of SRR9206332.asm1 (Gibbons-Lab/2021_microbiome_course_data), a genome-scale metabolic model of an organism or community that the file does not name: 5 reactions and 7 genes.
The model file names no subsystems; reactions are grouped by the subsystem or pathway that their identifiers have in BiGG, VMH, KEGG or MetaCyc, so a group may be only a fragment of its pathway.

1. Hydroxyacylglutathione hydrolase, EC 3.1.2.6
   H2O + (R)-S-Lactoylglutathione => Reduced glutathione + H+ + D-Lactate  (cytosol)
   Genes: k141_41_239

2. Methylglyoxal synthase, EC 4.2.3.3
   Dihydroxyacetone phosphate => Methylglyoxal + Phosphate  (cytosol)
   Genes: k141_61_39 (can also be spontaneous)

3. Aldose reductase (methylglyoxal), EC 1.1.1.-
   H+ + Methylglyoxal + NADPH => Acetol cytosol + NADP+  (cytosol)
   Genes: k141_29_95 or k141_41_117 or k141_41_238 or k141_61_139

4. D-Lactaldehyde:NAD+ 1-oxidoreductase, EC 1.1.1.78, 1.1.1.79
   H+ + Methylglyoxal + NADH => D-Lactaldehyde + NAD+  (cytosol)
   Genes: k141_29_95 or k141_61_139

5. Lacaldehyde reductase (R-propane-1,2-diol forming), EC 1.1.1.77
   H+ + D-Lactaldehyde + NADH <=> (R)-Propane-1,2-diol + NAD+  (cytosol)
   Genes: k141_29_95 or k141_50_23 or k141_61_139

Genes: k141_29_95, k141_41_117, k141_41_238, k141_61_139, k141_41_239, k141_50_23, k141_61_39

Subsystem: Methylglyoxal Metabolism